AGORA2 Acinetobacter baumannii NIPH 201: Propanoate metabolism
Organism: Acinetobacter baumannii NIPH 201
8 reactions and 10 genes.

1. Acetoacetyl Coenzyme A:Acetate Coa-Transferase (AACOAT), EC 6.2.1.16
   Acetoacetate + ATP + Coenzyme A -> Acetoacetyl-CoA + AMP + Diphosphate  (cytosol)
   Genes: (F922_RS15380 or F922_RS20805) or ((F922_RS21845 or F922_RS20805 or F922_RS15380) and unknown gene)

2. Acetate Coenzyme A Ligase (ADP-Forming) (ACCOAL), EC 6.2.1.13
   ATP + Coenzyme A + Propionate -> ADP + hydrogenphosphate + Propanoyl-CoA  (cytosol)
   Genes: F922_RS05460 and unknown gene

3. 2-Methylcitrate Synthase (MCITS), EC 2.3.3.5
   Water + Oxaloacetate + Propanoyl-CoA -> 2-methylcitrate(3-) + Coenzyme A + proton  (cytosol)
   Genes: F922_RS22515

4. 2-methylcitrate dehydratase (MCITD), EC 4.2.1.79
   2-methylcitrate(3-) -> (Z)-but-2-ene-1,2,3-tricarboxylate + Water  (cytosol)
   Genes: F922_RS22510

5. 2-Methylisocitrate Dehydratase (MICITDr), EC 4.2.1.99
   (Z)-but-2-ene-1,2,3-tricarboxylate + Water <-> (2S,3R)-3-hydroxybutane-1,2,3-tricarboxylate  (cytosol)
   Genes: F922_RS11150

6. methylisocitrate lyase (MCITL2), EC 4.1.3.30
   (2S,3R)-3-hydroxybutane-1,2,3-tricarboxylate <-> Pyruvate + Succinate  (cytosol)
   Genes: F922_RS22520

7. Phosphate acetyltransferase (PTA2), EC 2.3.1.8
   hydrogenphosphate + Propanoyl-CoA -> Coenzyme A + Propanoyl phosphate  (cytosol)
   Genes: F922_RS20390

8. Propionate kinase (PPAKr), EC 2.7.2.1
   ADP + Propanoyl phosphate <-> ATP + Propionate  (cytosol)
   Genes: F922_RS20385

Genes: F922_RS15380, F922_RS20805, F922_RS21845, F922_RS05460, F922_RS22510, F922_RS22520, F922_RS22515, F922_RS11150, F922_RS20385, F922_RS20390